2702.105 (emmamglass/bacterialvaginosis_interactions): Riboflavin metabolism
Organism: Gardnerella vaginalis
4 reactions and 3 genes.
The model file names no subsystems; reactions are grouped by the subsystem or pathway that their identifiers have in BiGG, VMH, KEGG or MetaCyc, so a group may be only a fragment of its pathway.
The model names genes by KEGG entries, such as clt:CM240_0372. These are probably homologs, not this organism's own genes.

reaction | equation | compartment | EC | gene rule | PMID
5-amino-6-(5-phosphoribitylamino)uracil phosphatase | 5-Amino-6--5-phosphoribitylaminouracil + H2O → 4--1-D-Ribitylamino-5-aminouracil + Phosphate | cytosol | 3.1.3.-, 3.1.3.104 | clt:CM240_0372 | -
ATP:riboflavin 5'-phosphotransferase | Riboflavin + ATP ⇌ ADP + FMN | cytosol | 2.7.1.26 | gvg:HMPREF0421_20346 or sbr:SY1_23010 | -
ATP:FMN adenylyltransferase | ATP + FMN → FAD + PPi | cytosol | 2.7.7.2 | gvg:HMPREF0421_20346 or sbr:SY1_23010 | -
FAD nucleotidohydrolase | FAD + H2O → FMN + AMP + 2 H+ | cytosol | 3.6.1.18, 3.6.1.9 | - | -

Genes: clt:CM240_0372, gvg:HMPREF0421_20346, sbr:SY1_23010